One subsystem of iMM904_NADcorrected_1127_FTHFLm (tlawrence3/Tasmanian-Devil), a genome-scale metabolic model of Saccharomyces cerevisiae S288C: 140 reactions and 93 genes.

reaction | equation | compartment | EC | gene rule | PMID
2 methylbutyl transport extracellular | 2 methylbutyl acetate [cytoplasm] → 2 methylbutyl acetate [extracellular] | several | - | - | -
2 Methylbutanal transport extracellular | 2_methylbutyraldehyde [cytoplasm] ⇌ 2_methylbutyraldehyde [extracellular] | several | - | - | -
2 methyl 1 butanol transport extracellular | 2 methyl 1 butanol [cytoplasm] ⇌ 2 methyl 1 butanol [extracellular] | several | - | - | -
2 methylpropanal transport extracellular | 2_methylpropanal [cytoplasm] ⇌ 2_methylpropanal [extracellular] | several | - | - | -
2 phenylethanol reversible transport | 2_phenylethanol [extracellular] ⇌ 2_phenylethanol [cytoplasm] | several | - | - | -
2 Isopropylmalate transport diffusion | 3 Carboxy 3 hydroxy 4 methylpentanoate [cytoplasm] ⇌ 3 Carboxy 3 hydroxy 4 methylpentanoate [extracellular] | several | - | - | -
3 methylbutanal transport extracellular | 3_Methylbutanal [cytoplasm] ⇌ 3_Methylbutanal [extracellular] | several | - | - | -
3mop reversible trasport | S 3 Methyl 2 oxopentanoate [extracellular] ⇌ S 3 Methyl 2 oxopentanoate [cytoplasm] | several | - | - | -
4 Aminobenzoate mitochondrial transport via diffusion | 4_Aminobenzoate [cytoplasm] ⇌ 4_Aminobenzoate [extracellular] | several | - | - | -
5 Aminolevulinate transport in via proton symport | 5 Amino 4 oxopentanoate [extracellular] + H [extracellular] → 5 Amino 4 oxopentanoate [cytoplasm] + H [cytoplasm] | several | - | UGA4 [YDL210W] | -
L arabinitol transport via passive diffusion | L_Arabinitol [extracellular] ⇌ L_Arabinitol [cytoplasm] | several | - | - | -
4 aminobutyrate reversible transport in via proton symport | 4_Aminobutanoate [extracellular] + H [extracellular] ⇌ 4_Aminobutanoate [cytoplasm] + H [cytoplasm] | several | - | PUT4 [YOR348C] or UGA4 [YDL210W] | -
acetaldehyde reversible transport | Acetaldehyde [extracellular] ⇌ Acetaldehyde [cytoplasm] | several | - | - | -
acetic ester transport extracellular | Acetic_ester [cytoplasm] → Acetic_ester [extracellular] | several | - | - | -
acetate reversible transport via proton symport | Acetate [extracellular] + H [extracellular] ⇌ Acetate [cytoplasm] + H [cytoplasm] | several | - | BPH1 [YCR032W] | -
acetate transporter | Acetate [extracellular] ⇌ Acetate [cytoplasm] | several | - | ADY2 [YCR010C] | -
adenine transport in via proton symport | Adenine [extracellular] + H [extracellular] → Adenine [cytoplasm] + H [cytoplasm] | several | - | FCY2 [YER056C] or FCY21 [YER060W] or FCY22 [YER060W-A] or TPN1 [YGL186C] | -
adenosine transport in via proton symport | Adenosine [extracellular] + H [extracellular] → Adenosine [cytoplasm] + H [cytoplasm] | several | - | FUN26 [YAL022C] | -
L alanine reversible transport via proton symport | L_Alanine [extracellular] + H [extracellular] ⇌ L_Alanine [cytoplasm] + H [cytoplasm] | several | - | GAP1 [YKR039W] or DIP5 [YPL265W] or AGP1 [YCL025C] or TAT2 [YOL020W] or PUT4 [YOR348C] | -
allantoin irreversible uniport | Allantoin [extracellular] → Allantoin [cytoplasm] | several | - | DAL4 [YIR028W] | -
allantoate irreversible uniport | Allantoate [extracellular] → Allantoate [cytoplasm] | several | - | DAL5 [YJR152W] | -
S adenosyl L methionine transport in via proton symport | S Adenosyl L methionine [extracellular] + H [extracellular] → S Adenosyl L methionine [cytoplasm] + H [cytoplasm] | several | - | SAM3 [YPL274W] | -
L arabinoase extracellular transport | L_Arabinose [extracellular] ⇌ L_Arabinose [cytoplasm] | several | - | - | -
L arganine reversible transport via proton symport | L_Arginine [extracellular] + H [extracellular] ⇌ L_Arginine [cytoplasm] + H [cytoplasm] | several | - | GAP1 [YKR039W] or CAN1 [YEL063C] or ALP1 [YNL270C] | -
L asparagine reversible transport via proton symport | L_Asparagine [extracellular] + H [extracellular] ⇌ L_Asparagine [cytoplasm] + H [cytoplasm] | several | - | GAP1 [YKR039W] or AGP1 [YCL025C] or GNP1 [YDR508C] or DIP5 [YPL265W] | -
L aspartate reversible transport via proton symport | L_Aspartate [extracellular] + H [extracellular] ⇌ L_Aspartate [cytoplasm] + H [cytoplasm] | several | - | AGP3 [YFL055W] or GAP1 [YKR039W] or DIP5 [YPL265W] | -
ATPase cytosolic | ATP [cytoplasm] + H2O [cytoplasm] → ADP [cytoplasm] + H [extracellular] + Phosphate [cytoplasm] | several | 3.6.1.15, 3.6.1.3, 3.6.1.5 | (PMP1 [YCR024C-A] and PMP2 [YEL017C-A] and PMA1 [YGL008C]) or (PMP1 [YCR024C-A] and PMP2 [YEL017C-A] and PMA2 [YPL036W]) | -
R R butanediol transport | R R 2 3 Butanediol [cytoplasm] ⇌ R R 2 3 Butanediol [extracellular] | several | - | - | -
choline transport via proton symport | Choline [extracellular] + H [extracellular] → Choline [cytoplasm] + H [cytoplasm] | several | - | HNM1 [YGL077C] | -
citrate reversible transport via symport | Citrate [extracellular] + H [extracellular] ⇌ Citrate [cytoplasm] + H [cytoplasm] | several | - | - | -
CO2 transporter via diffusion | CO2 [extracellular] ⇌ CO2 [cytoplasm] | several | - | - | -
cytosine transport in via proton symport | Cytosine [extracellular] + H [extracellular] → Cytosine [cytoplasm] + H [cytoplasm] | several | - | FCY2 [YER056C] or FCY21 [YER060W] or FCY22 [YER060W-A] or TPN1 [YGL186C] | -
L cysteine reversible transport via proton symport | L_Cysteine [extracellular] + H [extracellular] ⇌ L_Cysteine [cytoplasm] + H [cytoplasm] | several | - | GAP1 [YKR039W] or GNP1 [YDR508C] or BAP2 [YBR068C] or BAP3 [YDR046C] or TAT1 [YBR069C] or TAT2 [YOL020W] | -
cytidine transport in via proton symport | Cytidine [extracellular] + H [extracellular] → Cytidine [cytoplasm] + H [cytoplasm] | several | - | FUN26 [YAL022C] | -
deoxyadenosine transport in via proton symport | Deoxyadenosine [extracellular] + H [extracellular] → Deoxyadenosine [cytoplasm] + H [cytoplasm] | several | - | - | -
deoxycytidine transport in via proton symport | Deoxycytidine [extracellular] + H [extracellular] → Deoxycytidine [cytoplasm] + H [cytoplasm] | several | - | - | -
deoxyguanosine transport in via proton symport | Deoxyguanosine [extracellular] + H [extracellular] → Deoxyguanosine [cytoplasm] + H [cytoplasm] | several | - | - | -
deoxyinosine transport in via proton symport | Deoxyinosine [extracellular] + H [extracellular] → Deoxyinosine [cytoplasm] + H [cytoplasm] | several | - | - | -
dTTP reversible uniport | dTTP [extracellular] ⇌ dTTP [cytoplasm] | several | - | - | -
deoxyuridine transport in via proton symport | Deoxyuridine [extracellular] + H [extracellular] → Deoxyuridine [cytoplasm] + H [cytoplasm] | several | - | - | -
D lactate transport via proton symport | H [extracellular] + D_Lactate [extracellular] ⇌ H [cytoplasm] + D_Lactate [cytoplasm] | several | - | JEN1 [YKL217W] | -
episterol reversible transport | episterol [extracellular] ⇌ episterol [cytoplasm] | several | - | AUS1 [YOR011W] or PDR11 [YIL013C] | -
ergosterol reversible transport | Ergosterol [extracellular] ⇌ Ergosterol [cytoplasm] | several | - | PDR11 [YIL013C] or AUS1 [YOR011W] | -
ethanolamine transport via diffusion extracellular | Ethanolamine [extracellular] ⇌ Ethanolamine [cytoplasm] | several | - | - | -
ethanol reversible transport | Ethanol [extracellular] ⇌ Ethanol [cytoplasm] | several | - | - | -
iron II transport | Fe2 [extracellular] → Fe2 [cytoplasm] | several | - | FET4 [YMR319C] | -
fecosterol reversible transport | fecosterol [extracellular] ⇌ fecosterol [cytoplasm] | several | - | AUS1 [YOR011W] or PDR11 [YIL013C] | -
formate transport via diffusion | Formate [extracellular] ⇌ Formate [cytoplasm] | several | - | - | -
D fructose transport in via proton symport | D_Fructose [extracellular] + H [extracellular] → D_Fructose [cytoplasm] + H [cytoplasm] | several | - | HXT1 [YHR094C] or HXT10 [YFL011W] or HXT11 [YOL156W] or HXT13 [YEL069C] or HXT15 [YDL245C] or HXT16 [YJR158W] or HXT17 [YNR072W] or HXT2 [YMR011W] or HXT3 [YDR345C] or HXT4 [YHR092C] or HXT5 [YHR096C] or HXT6 [YDR343C] or HXT7 [YDR342C] or HXT8 [YJL214W] or HXT9 [YJL219W] | -
fumarate reversible transport via symport | Fumarate [extracellular] + H [extracellular] ⇌ Fumarate [cytoplasm] + H [cytoplasm] | several | - | - | -
glycero 3 phosphocholine transport extracellular to cytosol | sn Glycero 3 phosphocholine [extracellular] ⇌ sn Glycero 3 phosphocholine [cytoplasm] | several | - | GIT1 [YCR098C] | -
D galactose transport in via proton symport | D_Galactose [extracellular] + H [extracellular] → D_Galactose [cytoplasm] + H [cytoplasm] | several | - | GAL2 [YLR081W] or HXT10 [YFL011W] or HXT11 [YOL156W] or HXT14 [YNL318C] or HXT9 [YJL219W] or STL1 [YDR536W] | -
D glucosamine 6 phosphate reversible uniport | D Glucosamine 6 phosphate [extracellular] ⇌ D Glucosamine 6 phosphate [cytoplasm] | several | - | - | -
Glycoaldehydye reversible transport | Glycolaldehyde [extracellular] ⇌ Glycolaldehyde [cytoplasm] | several | - | - | -
glucose transport uniport | D_Glucose [extracellular] → D_Glucose [cytoplasm] | several | - | HXT4 [YHR092C] or GAL2 [YLR081W] or HXT11 [YOL156W] or STL1 [YDR536W] or HXT1 [YHR094C] or HXT13 [YEL069C] or HXT15 [YDL245C] or HXT16 [YJR158W] or HXT10 [YFL011W] or HXT17 [YNR072W] or HXT2 [YMR011W] or HXT3 [YDR345C] or HXT5 [YHR096C] or HXT6 [YDR343C] or HXT7 [YDR342C] or HXT8 [YJL214W] or HXT9 [YJL219W] | -
L glutamine reversible transport via proton symport | L_Glutamine [extracellular] + H [extracellular] ⇌ L_Glutamine [cytoplasm] + H [cytoplasm] | several | - | GAP1 [YKR039W] or AGP1 [YCL025C] or GNP1 [YDR508C] or DIP5 [YPL265W] | -
L glutamate transport via proton symport reversible | L_Glutamate [extracellular] + H [extracellular] ⇌ L_Glutamate [cytoplasm] + H [cytoplasm] | several | - | AGP3 [YFL055W] or STL1 [YDR536W] or GAP1 [YKR039W] or AGP1 [YCL025C] or DIP5 [YPL265W] | -
glyoxylate transport | Glyoxylate [cytoplasm] ⇌ Glyoxylate [extracellular] | several | - | - | -
glycine reversible transport via proton symport | Glycine [extracellular] + H [extracellular] ⇌ Glycine [cytoplasm] + H [cytoplasm] | several | - | GAP1 [YKR039W] or TAT2 [YOL020W] or DIP5 [YPL265W] or PUT4 [YOR348C] | -
guanosine transport in via proton symport | Guanosine [extracellular] + H [extracellular] → Guanosine [cytoplasm] + H [cytoplasm] | several | - | - | -
oxidized glutathione irreversible uniport | Oxidized_glutathione [extracellular] → Oxidized_glutathione [cytoplasm] | several | - | - | -
glutathione transport | Reduced_glutathione [extracellular] → Reduced_glutathione [cytoplasm] | several | - | OPT1 [YJL212C] | -
guanine reversible transport via proton symport | Guanine [extracellular] + H [extracellular] ⇌ Guanine [cytoplasm] + H [cytoplasm] | several | - | FCY2 [YER056C] or FCY21 [YER060W] or FCY22 [YER060W-A] or TPN1 [YGL186C] | -
H2O transport via diffusion | H2O [extracellular] ⇌ H2O [cytoplasm] | several | - | AQY1 [YPR192W] or AQY2 [YLL052C] | -
Hexadecanoate n C160 transport in via uniport | Hexadecanoate n C160 [extracellular] → Hexadecanoate n C160 [cytoplasm] | several | - | - | -
hexadecenoate n C161 transport in via uniport | Hexadecenoate n C161 [extracellular] → Hexadecenoate n C161 [cytoplasm] | several | - | - | -
L histidine reversible transport via proton symport | H [extracellular] + L_Histidine [extracellular] ⇌ H [cytoplasm] + L_Histidine [cytoplasm] | several | - | HIP1 [YGR191W] or GAP1 [YKR039W] or AGP1 [YCL025C] or TAT1 [YBR069C] | -
hypoxanthine reversible transport via proton symport | H [extracellular] + Hypoxanthine [extracellular] ⇌ H [cytoplasm] + Hypoxanthine [cytoplasm] | several | - | - | -
Isoamyl acetate transport extracellular | isoamyl_acetate [cytoplasm] → isoamyl_acetate [extracellular] | several | - | - | -
isoamyl alcohol transport extracellular | Isoamyl_alcohol [cytoplasm] ⇌ Isoamyl_alcohol [extracellular] | several | - | - | -
Isobutyl acetate transport extracellular | isobutyl_acetate [cytoplasm] → isobutyl_acetate [extracellular] | several | - | - | -
isobutyl alcohol transport extracellular | isobutyl_alcohol [cytoplasm] ⇌ isobutyl_alcohol [extracellular] | several | - | - | -
Indoleacetaldehyde transport extracellular | Indole 3 acetaldehyde [cytoplasm] ⇌ Indole 3 acetaldehyde [extracellular] | several | - | - | -
L isoleucine reversible transport via proton symport | H [extracellular] + L_Isoleucine [extracellular] ⇌ H [cytoplasm] + L_Isoleucine [cytoplasm] | several | - | TAT1 [YBR069C] or GAP1 [YKR039W] or AGP1 [YCL025C] or BAP2 [YBR068C] or BAP3 [YDR046C] | -
Tryptophol transport extracellular | Indole 3 ethanol [cytoplasm] ⇌ Indole 3 ethanol [extracellular] | several | - | - | -
inositol transport in via proton symport | H [extracellular] + myo_Inositol [extracellular] → H [cytoplasm] + myo_Inositol [cytoplasm] | several | - | ITR1 [YDR497C] or ITR2 [YOL103W] | -
inosine transport in via proton symport | H [extracellular] + Inosine [extracellular] → H [cytoplasm] + Inosine [cytoplasm] | several | - | - | -
lanosterol reversible transport | Lanosterol [extracellular] ⇌ Lanosterol [cytoplasm] | several | - | AUS1 [YOR011W] or PDR11 [YIL013C] | -
L leucine reversible transport via proton symport | H [extracellular] + L_Leucine [extracellular] ⇌ H [cytoplasm] + L_Leucine [cytoplasm] | several | - | TAT1 [YBR069C] or GAP1 [YKR039W] or AGP1 [YCL025C] or BAP2 [YBR068C] or BAP3 [YDR046C] or GNP1 [YDR508C] | -
L lysine reversible transport via proton symport | H [extracellular] + L_Lysine [extracellular] ⇌ H [cytoplasm] + L_Lysine [cytoplasm] | several | - | LYP1 [YNL268W] or GAP1 [YKR039W] | -
L lactate reversible transport via proton symport | H [extracellular] + L_Lactate [extracellular] ⇌ H [cytoplasm] + L_Lactate [cytoplasm] | several | - | JEN1 [YKL217W] | -
maltose transport in via proton symport | H [extracellular] + Maltose [extracellular] → H [cytoplasm] + Maltose [cytoplasm] | several | - | MAL11 [YGR289C] or MAL31 [YBR298C] or MPH2 [YDL247W] or MPH3 [YJR160C] | -
L malate reversible transport via proton symport | H [extracellular] + L_Malate [extracellular] ⇌ H [cytoplasm] + L_Malate [cytoplasm] | several | - | - | -
alpha ketoglutaratemalate transporter | 2_Oxoglutarate [cytoplasm] + L_Malate [extracellular] ⇌ 2_Oxoglutarate [extracellular] + L_Malate [cytoplasm] | several | - | - | -
2 oxoglutarate reversible transport via symport | 2_Oxoglutarate [extracellular] + H [extracellular] ⇌ 2_Oxoglutarate [cytoplasm] + H [cytoplasm] | several | - | - | -
D mannose transport in via proton symport | H [extracellular] + D_Mannose [extracellular] → H [cytoplasm] + D_Mannose [cytoplasm] | several | - | HXT1 [YHR094C] or HXT10 [YFL011W] or HXT11 [YOL156W] or HXT13 [YEL069C] or HXT15 [YDL245C] or HXT16 [YJR158W] or HXT17 [YNR072W] or HXT2 [YMR011W] or HXT3 [YDR345C] or HXT4 [YHR092C] or HXT5 [YHR096C] or HXT6 [YDR343C] or HXT7 [YDR342C] or HXT8 [YJL214W] or HXT9 [YJL219W] | -
melibiose transport in via symport | H [extracellular] + Melibiose [extracellular] → H [cytoplasm] + Melibiose [cytoplasm] | several | - | - | -
L methionine reversible transport via proton symport | H [extracellular] + L_Methionine [extracellular] ⇌ H [cytoplasm] + L_Methionine [cytoplasm] | several | - | GAP1 [YKR039W] or AGP1 [YCL025C] or GNP1 [YDR508C] or BAP2 [YBR068C] or BAP3 [YDR046C] or MUP1 [YGR055W] or MUP3 [YHL036W] | -
Nicotinic acid transport | Nicotinate [extracellular] ⇌ Nicotinate [cytoplasm] | several | - | TNA1 [YGR260W] | -
NADP transporter | NADP+ [cytoplasm] ⇌ NADP+ [extracellular] | several | - | - | -
N N bisformyl dityrosine transport extracellular | N N bisformyl dityrosine [cytoplasm] → N N bisformyl dityrosine [extracellular] | several | - | DTR1 [YBR180W] | -
ammonia reversible transport | Ammonium [extracellular] ⇌ Ammonium [cytoplasm] | several | - | MEP1 [YGR121C] or MEP2 [YNL142W] or MEP3 [YPR138C] | -
ammonia transport efflux cytosol to extracellular | Ammonium [cytoplasm] → Ammonium [extracellular] | several | - | ATO3 [YDR384C] | -
nmntp | H [extracellular] + NMN [extracellular] → H [cytoplasm] + NMN [cytoplasm] | several | - | - | -
o2 transport diffusion | O2 [extracellular] ⇌ O2 [cytoplasm] | several | - | - | -
Oxaloacetate transport | Oxaloacetate [cytoplasm] ⇌ Oxaloacetate [extracellular] | several | 5.3.2.2 | - | -
Octadecanoate n C180 transport in via uniport | octadecanoate n C180 [extracellular] → octadecanoate n C180 [cytoplasm] | several | - | - | -
Octadecenoate n C181 transport in via uniport | octadecenoate n C181 [extracellular] → octadecenoate n C181 [cytoplasm] | several | - | - | -
Octadecynoate n C182 transport in via uniport | octadecadienoate n C182 [extracellular] → octadecadienoate n C182 [cytoplasm] | several | - | - | -
orntithine reversible transport in via proton symport | H [extracellular] + Ornithine [extracellular] ⇌ H [cytoplasm] + Ornithine [cytoplasm] | several | - | GAP1 [YKR039W] or CAN1 [YEL063C] | -
Phenylacetaldehyde transport extracellular | Phenylacetaldehyde [cytoplasm] ⇌ Phenylacetaldehyde [extracellular] | several | - | - | -
PAP reversible uniport | Adenosine 3 5 bisphosphate [extracellular] ⇌ Adenosine 3 5 bisphosphate [cytoplasm] | several | - | - | -
Phenethyl acetate transport extracellular | Phenethyl_acetate [cytoplasm] → Phenethyl_acetate [extracellular] | several | - | - | -
L phenylalanine reversible transport via proton symport | H [extracellular] + L_Phenylalanine [extracellular] ⇌ H [cytoplasm] + L_Phenylalanine [cytoplasm] | several | - | GAP1 [YKR039W] or AGP1 [YCL025C] or TAT2 [YOL020W] or BAP2 [YBR068C] or BAP3 [YDR046C] | -
phosphate reversible transport via symport | H [extracellular] + Phosphate [extracellular] ⇌ H [cytoplasm] + Phosphate [cytoplasm] | several | - | PHO84 [YML123C] or PHO87 [YCR037C] or PHO89 [YBR296C] or PHO90 [YJL198W] or PHO91 [YNR013C] | -
Pantothenate reversible transport via proton symport | H [extracellular] + R Pantothenate [extracellular] ⇌ H [cytoplasm] + R Pantothenate [cytoplasm] | several | - | FEN2 [YCR028C] | -
L proline reversible transport via proton symport | H [extracellular] + L_Proline [extracellular] ⇌ H [cytoplasm] + L_Proline [cytoplasm] | several | - | GAP1 [YKR039W] or PUT4 [YOR348C] | -
putrescine transport in via proton antiport irreversible | H [cytoplasm] + Putrescine [extracellular] ⇌ H [extracellular] + Putrescine [cytoplasm] | several | - | TPO4 [YOR273C] or TPO1 [YLL028W] | -
riboflavin transport in via proton symport | H [extracellular] + Riboflavin [extracellular] → H [cytoplasm] + Riboflavin [cytoplasm] | several | - | - | -
ribose transport in via proton symporter | H [extracellular] + D_Ribose [extracellular] → H [cytoplasm] + D_Ribose [cytoplasm] | several | - | - | -
D sorbitol transport via passive diffusion | D_Sorbitol [extracellular] ⇌ D_Sorbitol [cytoplasm] | several | - | - | -
L sorbitol transport via passive diffusion | L_Sorbitol [extracellular] ⇌ L_Sorbitol [cytoplasm] | several | - | - | -
L serine reversible transport via proton symport | H [extracellular] + L_Serine [extracellular] ⇌ H [cytoplasm] + L_Serine [cytoplasm] | several | - | AGP3 [YFL055W] or AGP1 [YCL025C] or GNP1 [YDR508C] or GAP1 [YKR039W] or DIP5 [YPL265W] | -
sulfite transport efflux cytosol to extracellular | Sulfite [cytoplasm] → Sulfite [extracellular] | several | - | SSU1 [YPL092W] | -
sulfate irreversible uniport | Sulfate [extracellular] → Sulfate [cytoplasm] | several | - | SUL1 [YBR294W] or SUL2 [YLR092W] or VSB1 [YGR125W] | -
spermidine transport in via proton antiport | H [cytoplasm] + Spermidine [extracellular] ⇌ H [extracellular] + Spermidine [cytoplasm] | several | - | TPO4 [YOR273C] or TPO1 [YLL028W] | -
spermine transport via proton antiport irreversible | H [cytoplasm] + Spermine [extracellular] → H [extracellular] + Spermine [cytoplasm] | several | - | TPO1 [YLL028W] or TPO3 [YPR156C] or TPO4 [YOR273C] or TPO2 [YGR138C] | -
L sorbose reversible transport | L_Sorbose [extracellular] ⇌ L_Sorbose [cytoplasm] | several | - | - | -
succinate transport via proton symport | H [extracellular] + Succinate [extracellular] ⇌ H [cytoplasm] + Succinate [cytoplasm] | several | - | - | -
thymidine transport in via proton symport | H [extracellular] + Thymidine [extracellular] → H [cytoplasm] + Thymidine [cytoplasm] | several | - | - | -
Thiamine transport in via proton symport | H [extracellular] + Thiamin [extracellular] → H [cytoplasm] + Thiamin [cytoplasm] | several | - | THI7 [YLR237W] or NRT1 [YOR071C] or THI72 [YOR192C] | -
L threonine reversible transport via proton symport | H [extracellular] + L_Threonine [extracellular] ⇌ H [cytoplasm] + L_Threonine [cytoplasm] | several | - | GAP1 [YKR039W] or TAT1 [YBR069C] or AGP1 [YCL025C] or GNP1 [YDR508C] | -
thymine reversible transport via proton antiport | H [extracellular] + Thymine [cytoplasm] ⇌ H [cytoplasm] + Thymine [extracellular] | several | - | - | -
trehalose transport in via proton symporter | H [extracellular] + Trehalose [extracellular] → H [cytoplasm] + Trehalose [cytoplasm] | several | - | - | -
L tryptophan reversible transport via proton symport | H [extracellular] + L_Tryptophan [extracellular] ⇌ H [cytoplasm] + L_Tryptophan [cytoplasm] | several | - | TAT1 [YBR069C] or GAP1 [YKR039W] or TAT2 [YOL020W] or BAP2 [YBR068C] or BAP3 [YDR046C] | -
fatty acid transport | tetradecanoate n C140 [extracellular] ⇌ tetradecanoate n C140 [cytoplasm] | several | - | - | -
L tyrosine reversible transport via proton symport | H [extracellular] + L_Tyrosine [extracellular] ⇌ H [cytoplasm] + L_Tyrosine [cytoplasm] | several | - | TAT1 [YBR069C] or GAP1 [YKR039W] or AGP1 [YCL025C] or BAP2 [YBR068C] or TAT2 [YOL020W] or BAP3 [YDR046C] or AGP1 [YCL025C] | -
uracil transport in via proton symport | H [extracellular] + Uracil [extracellular] → H [cytoplasm] + Uracil [cytoplasm] | several | - | FUR4 [YBR021W] | -
urea reversible transport via proton symport 2 H | 2 H [extracellular] + Urea [extracellular] ⇌ 2 H [cytoplasm] + Urea [cytoplasm] | several | - | DUR3 [YHL016C] | -
uridine transport in via proton symport | H [extracellular] + Uridine [extracellular] → H [cytoplasm] + Uridine [cytoplasm] | several | - | FUI1 [YBL042C] or FUN26 [YAL022C] | -
L valine reversible transport via proton symport | H [extracellular] + L_Valine [extracellular] ⇌ H [cytoplasm] + L_Valine [cytoplasm] | several | - | GAP1 [YKR039W] or AGP1 [YCL025C] or BAP3 [YDR046C] or TAT1 [YBR069C] or BAP2 [YBR068C] | -
xanthine reversible transport | Xanthine [extracellular] ⇌ Xanthine [cytoplasm] | several | - | - | -
xanthosine transport in via proton symport | H [extracellular] + Xanthosine [extracellular] → H [cytoplasm] + Xanthosine [cytoplasm] | several | - | - | -
Xylitol transport via passive diffusion | Xylitol [extracellular] ⇌ Xylitol [cytoplasm] | several | - | - | -
D xylose reversible transport | D_Xylose [extracellular] ⇌ D_Xylose [cytoplasm] | several | - | - | -
zymosterol reversible transport | zymosterol [extracellular] ⇌ zymosterol [cytoplasm] | several | - | PDR11 [YIL013C] or AUS1 [YOR011W] | -
glycerol transport via channel | Glycerol [cytoplasm] ⇌ Glycerol [extracellular] | several | - | FPS1 [YLL043W] | -
glycerol transport via symport | Glycerol [extracellular] + H [extracellular] → Glycerol [cytoplasm] + H [cytoplasm] | several | - | GUP1 [YGL084C] or GUP2 [YPL189W] | -
Pyruvate exchange diffusion | Pyruvate [cytoplasm] → Pyruvate [extracellular] | several | - | - | -
pyruvate transport in via proton symport | H [extracellular] + Pyruvate [extracellular] → H [cytoplasm] + Pyruvate [cytoplasm] | several | - | JEN1 [YKL217W] | -

Genes: UGA4, PUT4, BPH1, ADY2, FCY2, FCY21, FCY22, TPN1, FUN26, GAP1, DIP5, AGP1, TAT2, DAL4, DAL5, SAM3, CAN1, ALP1, GNP1, AGP3, PMP1, PMP2, PMA1, PMA2, HNM1, BAP2, BAP3, TAT1, JEN1, AUS1, PDR11, FET4, HXT1, HXT10, HXT11, HXT13, HXT15, HXT16, HXT17, HXT2, HXT3, HXT4, HXT5, HXT6, HXT7, HXT8, HXT9, GIT1, GAL2, HXT14, STL1, FPS1, GUP1, GUP2, OPT1, AQY1, AQY2, HIP1, ITR1, ITR2, LYP1, MAL11, MAL31, MPH2, MPH3, MUP1, MUP3, TNA1, DTR1, MEP1, MEP2, MEP3, ATO3, PHO84, PHO87, PHO89, PHO90, PHO91, FEN2, TPO4, TPO1, SSU1, SUL1, SUL2, VSB1, TPO3, TPO2, THI7, NRT1, THI72, FUR4, DUR3, FUI1

Subsystem: Transport Extracellular